One subsystem of blankName (saracardoso/Metabolic_Models), a genome-scale metabolic model of Homo sapiens: 21 reactions and 24 genes.

- AMP + phytanoyl-CoA + PPi ⇌ ATP + CoA + phytanic acid in the cytosol. MAR03480 (EC 6.2.1.24), encoded by SLC27A2. PMID 11356164, 11356164.
- AMP + phytanoyl-CoA + PPi ⇌ ATP + CoA + phytanic acid in the peroxisome. MAR03482 (EC 6.2.1.24), encoded by SLC27A2. PMID 11356164, 11356164, 10198260.
- AKG + O2 + phytanoyl-CoA → 2-hydroxyphytanoyl-CoA + CO2 + succinate in the peroxisome. MAR03484 (EC 1.14.11.18), encoded by PHYH. PMID 8954107, 8954107, 16186124, 11555634.
- 2-hydroxyphytanoyl-CoA → 2(S)-pristanal + formyl-CoA in the peroxisome. MAR03486 (EC 4.1.-.-), encoded by HACL1 or KRTAP11-1. PMID 10468558, 10468558, 9166898.
- 2(S)-pristanal + H2O + NAD+ → (2R,6S,10S)-pristanate + 2 H+ + NADH in the peroxisome. MAR03488 (EC 1.14.11.18), encoded by PHYH. PMID 9662422, 9662422, 11356164, 11356164. Closed in the default model.
- (2R,6S,10S)-pristanate + ATP + CoA → (2S)-pristanoyl-CoA + AMP + PPi in the peroxisome. MAR03489 (EC 6.2.1.3), encoded by ACSL4 or ACSBG1 or ACOT2 or ACSL3 or ACSBG2 or SLC27A2 or ACSL1 or ACSL6 or ACOT4 or ACSL5 or MEIKIN. PMID 11356164, 11356164. Closed in the default model.
- (2S)-pristanoyl-CoA + O2 → H2O2 + trans-2,3-dehydropristanoyl-CoA in the peroxisome. MAR03498 (EC 1.3.3.6), encoded by ACOX3 or ACOX1. PMID 11356164, 9271077, 11356164, 8387517, 8943006, 15599942. Closed in the default model.
- H2O + trans-2,3-dehydropristanoyl-CoA → 3-hydroxypristanoyl-CoA in the peroxisome. MAR03501 (EC 4.2.1.17), encoded by HADHA and EHHADH and ECI1 and ECI2. PMID 11060359, 16385454, 8902629, 9089413. Closed in the default model.
- 3-hydroxypristanoyl-CoA + NAD+ → 3-ketopristanoyl-CoA + H+ + NADH in the peroxisome. MAR03503 (EC 1.1.1.35, 1.1.1.211), encoded by ACAA1 and EHHADH and HSD17B4. PMID 11060359, 16385454, 8902629, 9089413. Closed in the default model.
- 3-ketopristanoyl-CoA + CoA → 4,8,12-trimethyltridecanoyl-CoA + propanoyl-CoA in the peroxisome. MAR03505 (EC 2.3.1.154), encoded by ACAA1 and MYO5B. PMID 10706581, 16685654. Closed in the default model.
- 4,8,12-trimethyltridecanoyl-CoA + O2 → (4R,8R,12R)-trimethyl-(2E)-tridecenoyl-CoA + H2O2 in the peroxisome. MAR03506 (EC 1.3.3.6), encoded by ACOX3 or ACOX1. PMID 11356164, 9271077, 11356164, 9271077, 9469587. Closed in the default model.
- (4R,8R,12R)-trimethyl-(2E)-tridecenoyl-CoA + H2O → 3(R)-hydroxy-(4R,8R,12R)-trimethyl-tridecanoyl-CoA in the peroxisome. MAR03508 (EC 4.2.1.17), encoded by HADHA and EHHADH and ECI1 and ECI2. PMID 11060359, 11060359. Closed in the default model.
- 3(R)-hydroxy-(4R,8R,12R)-trimethyl-tridecanoyl-CoA + NAD+ → 3-oxo-(4R,8R,12R)-trimethyl-tridecanoyl-CoA + H+ + NADH in the peroxisome. MAR03509 (EC 1.1.1.35, 1.1.1.211), encoded by ACAA1 and EHHADH and HSD17B4. PMID 11060359, 11060359. Closed in the default model.
- 3-oxo-(4R,8R,12R)-trimethyl-tridecanoyl-CoA + CoA → (2R,6R,10R)-trimethyl-hendecanoyl-CoA + acetyl-CoA in the peroxisome. MAR03510 (EC 2.3.1.16), encoded by ACAA1 and MYO5B. PMID 11060359, 11060359. Closed in the default model.
- (2R,6R,10R)-trimethyl-hendecanoyl-CoA → (2S,6R,10R)-trimethyl-hendecanoyl-CoA in the peroxisome. MAR03511 (EC 5.1.99.4), encoded by AMACR. PMID 11060359, 11060359. Closed in the default model.
- (2S,6R,10R)-trimethyl-hendecanoyl-CoA + O2 → (2S,6R,10R)-trimethyl-(2E)-hendecenoyl-CoA + H2O2 in the peroxisome. MAR03512 (EC 1.3.3.6), encoded by ACOX3 or ACOX1. PMID 11356164, 9271077, 11356164, 9271077. Closed in the default model.
- (2S,6R,10R)-trimethyl-(2E)-hendecenoyl-CoA + H2O → 3(R)-hydroxy-(2S,6R,10)-trimethyl-hendecanoyl-CoA in the peroxisome. MAR03513 (EC 4.2.1.17), encoded by HADHA and EHHADH and ECI1 and ECI2. PMID 11060359, 11060359. Closed in the default model.
- 3(R)-hydroxy-(2S,6R,10)-trimethyl-hendecanoyl-CoA + NAD+ → 3-oxo-(2S,6R,10R)-trimethyl-hendecanoyl-CoA + H+ + NADH in the peroxisome. MAR03514 (EC 1.1.1.35, 1.1.1.211), encoded by ACAA1 and EHHADH and HSD17B4. PMID 11060359, 11060359. Closed in the default model.
- 3-oxo-(2S,6R,10R)-trimethyl-hendecanoyl-CoA + CoA → 4(R),8-dimethyl-nonanoyl-CoA + propanoyl-CoA in the peroxisome. MAR03515 (EC 2.3.1.154), encoded by ACAA1 and MYO5B. PMID 11060359, 11060359. Closed in the default model.
- (2R)-pristanoyl-CoA → (2S)-pristanoyl-CoA in the peroxisome. MAR03491 (EC 5.1.99.4), encoded by AMACR. PMID 11060344, 11060359, 7649182. Closed in the default model.
- (2R)-pristanoyl-CoA + AMP + PPi → ATP + CoA + pristanic acid in the peroxisome. MAR03493 (EC 6.2.1.-), encoded by SLC27A2. PMID 11356164, 11356164, 10198260. Closed in the default model.

Subsystem: Beta oxidation of phytanic acid (peroxisomal)